Pathway: Propanoate metabolism - Colwellia sp. Arc7-635
KEGG pathway cov00640
Organism: Colwellia sp. Arc7-635 (Prokaryotes > Bacteria > other Gammaproteobacteria > Colwellia)
Projected from a reference pathway through KEGG orthologs, so not all of it need apply to this organism.
Class: Metabolism > Carbohydrate metabolism

[Methylcitrate cycle (module M00982, complete in this genome)]
Step 1: Oxaloacetate + Propanoyl-CoA <=> 2-Methylcitrate. 2-Methylcitrate + CoA <=> Propanoyl-CoA + Oxaloacetate + H2O (R00931, EC 2.3.3.5). Catalysed by 2-methylcitrate synthase: EKO29_11955.
Step 2: 2-Methylcitrate => 2-Methyl-trans-aconitate. 2-Methylcitrate <=> 2-Methyl-trans-aconitate + H2O (R11263, EC 4.2.1.117). Catalysed by 2-methylcitrate dehydratase (2-methyl-trans-aconitate forming): acnD (EKO29_11950).
Step 3: 2-Methyl-trans-aconitate <=> (Z)-But-2-ene-1,2,3-tricarboxylate (R11264, EC 5.3.3.-). Catalysed by 2-methylaconitate isomerase: prpF (EKO29_11945).
Step 4: (Z)-But-2-ene-1,2,3-tricarboxylate <=> (2S,3R)-3-Hydroxybutane-1,2,3-tricarboxylate. (2S,3R)-3-Hydroxybutane-1,2,3-tricarboxylate <=> (Z)-But-2-ene-1,2,3-tricarboxylate + H2O (R04425, EC 4.2.1.99). Catalysed by aconitate hydratase 2 / 2-methylisocitrate dehydratase: acnB (EKO29_17850), EKO29_17855.
Step 5: (2S,3R)-3-Hydroxybutane-1,2,3-tricarboxylate <=> Succinate. (2S,3R)-3-Hydroxybutane-1,2,3-tricarboxylate <=> Pyruvate + Succinate (R00409, EC 4.1.3.30). Catalysed by methylisocitrate lyase: EKO29_11960.
Step 6: Succinate => Fumarate. Quinone + Succinate <=> Hydroquinone + Fumarate (R02164, EC 1.3.5.1). Catalysed by succinate dehydrogenase flavoprotein subunit: EKO29_09000; succinate dehydrogenase iron-sulfur subunit: EKO29_09005; succinate dehydrogenase cytochrome b subunit: sdhC (EKO29_08990); succinate dehydrogenase membrane anchor subunit: sdhD (EKO29_08995).
Step 7: Fumarate => (S)-Malate. (S)-Malate <=> Fumarate + H2O (R01082, EC 4.2.1.2). Catalysed by fumarate hydratase, class I: EKO29_05360; fumarate hydratase, class II: EKO29_11635.
Step 8: (S)-Malate => Oxaloacetate. (S)-Malate + NAD+ <=> Oxaloacetate + NADH + H+ (R00342, EC 1.1.1.37). Catalysed by malate dehydrogenase: EKO29_18075.

[Further reactions]
- Propenoyl-CoA <=> 3-Hydroxypropionyl-CoA. 3-Hydroxypropionyl-CoA <=> Propenoyl-CoA + H2O (R03045, EC 4.2.1.17). Catalysed by 3-hydroxyacyl-CoA dehydrogenase / enoyl-CoA hydratase / 3-hydroxybutyryl-CoA epimerase / enoyl-CoA isomerase: fadB (EKO29_02945).
- Propanoyl-CoA <=> Propionyladenylate. Propionyladenylate + CoA <=> AMP + Propanoyl-CoA (R00926, EC 6.2.1.1). Catalysed by acetyl-CoA synthetase: acs (EKO29_17235).
- Propionyladenylate <=> Propanoate. ATP + Propanoate <=> Diphosphate + Propionyladenylate (R01354, EC 6.2.1.1). Catalysed by acetyl-CoA synthetase: acs.
- Propanoyl phosphate <=> Propanoyl-CoA. Propanoyl-CoA + Orthophosphate <=> Propanoyl phosphate + CoA (R00921, EC 2.3.1.8). Catalysed by phosphate acetyltransferase: EKO29_09235.
- Thiamin diphosphate + 2-Oxobutanoate => 2-(alpha-Hydroxypropyl)thiamine diphosphate. 2-Oxobutanoate + Thiamin diphosphate <=> 2-(alpha-Hydroxypropyl)thiamine diphosphate + CO2 (R10996, EC 1.2.4.4). Catalysed by 2-oxoisovalerate dehydrogenase E1 component subunit alpha: EKO29_05635; 2-oxoisovalerate dehydrogenase E1 component subunit beta: EKO29_05640; 2-oxoisovalerate dehydrogenase E1 component: EKO29_03730.
- 2-(alpha-Hydroxypropyl)thiamine diphosphate + Enzyme N6-(lipoyl)lysine <=> Enzyme N6-(S-propyldihydrolipoyl)lysine + Thiamin diphosphate (R10997, EC 1.2.4.4). Catalysed by 2-oxoisovalerate dehydrogenase E1 component subunit alpha: EKO29_05635; 2-oxoisovalerate dehydrogenase E1 component subunit beta: EKO29_05640; 2-oxoisovalerate dehydrogenase E1 component: EKO29_03730.
- Enzyme N6-(S-propyldihydrolipoyl)lysine => Enzyme N6-(dihydrolipoyl)lysine + Propanoyl-CoA. Propanoyl-CoA + Enzyme N6-(dihydrolipoyl)lysine <=> CoA + Enzyme N6-(S-propyldihydrolipoyl)lysine (R10998, EC 2.3.1.168). Catalysed by 2-oxoisovalerate dehydrogenase E2 component (dihydrolipoyl transacylase): EKO29_05645.
- Enzyme N6-(dihydrolipoyl)lysine => Enzyme N6-(lipoyl)lysine. Enzyme N6-(dihydrolipoyl)lysine + NAD+ <=> Enzyme N6-(lipoyl)lysine + NADH + H+ (R07618, EC 1.8.1.4). Catalysed by dihydrolipoyl dehydrogenase: lpdA (EKO29_17870).
- Propanoate <=> Propanoyl phosphate. ATP + Propanoate <=> ADP + Propanoyl phosphate (R01353, EC 2.7.2.1). Catalysed by acetate kinase: EKO29_09240.
- Propenoyl-CoA => Propanoyl-CoA. Propanoyl-CoA + NADP+ <=> Propenoyl-CoA + NADPH + H+ (R00919, EC 1.3.1.-). Catalysed by acrylyl-CoA reductase (NADPH): EKO29_13150, EKO29_12670.
- Acetyl-CoA => Malonyl-CoA. ATP + Acetyl-CoA + HCO3- <=> ADP + Orthophosphate + Malonyl-CoA (R00742, EC 6.4.1.2). Catalysed by acetyl-CoA carboxylase, biotin carboxylase subunit: accC (EKO29_03135); acetyl-CoA carboxylase carboxyl transferase subunit alpha: accA (EKO29_08750); acetyl-CoA carboxylase carboxyl transferase subunit beta: EKO29_15670; acetyl-CoA carboxylase biotin carboxyl carrier protein: EKO29_03140.
- Succinate <=> Succinyl-CoA. ATP + Succinate + CoA <=> ADP + Orthophosphate + Succinyl-CoA (R00405, EC 6.2.1.5). Catalysed by succinyl-CoA synthetase alpha subunit: sucD (EKO29_09025); succinyl-CoA synthetase beta subunit: EKO29_09020.
- Glycerone phosphate => Methylglyoxal. Glycerone phosphate <=> Methylglyoxal + Orthophosphate (R01016, EC 4.2.3.3). Catalysed by methylglyoxal synthase: EKO29_07890.
- Methylglyoxal => Hydroxyacetone. Methylglyoxal + NADPH + H+ <=> Hydroxyacetone + NADP+ (R02528, EC 1.1.1.-). Catalysed by NADP-dependent alcohol dehydrogenase: EKO29_00715.

[Modules complete in this genome]
- Methylcitrate cycle (M00982)
